Clostridium difficile 630 (csbl/Jenior_CdifficileGENRE_2021): Cysteine and methionine metabolism
Organism: Clostridioides difficile 630
19 reactions and 20 genes.
The model file names no subsystems; reactions are grouped by the subsystem or pathway that their identifiers have in BiGG, VMH, KEGG or MetaCyc, so a group may be only a fragment of its pathway.

reaction | equation | compartment | EC | gene rule | PMID
rxn00423_c: acetyl-CoA:L-serine O-acetyltransferase | Acetyl-CoA + L-Serine → CoA + O-Acetyl-L-serine | cytosol | 2.3.1.30 | 272563.8.peg.1671 | -
rxn00649_c: O3-acetyl-L-serine:hydrogen-sulfide 2-amino-2-carboxyethyltransferase | H2S + O-Acetyl-L-serine → Acetate + L-Cysteine | cytosol | 2.5.1.47, 2.5.1.65 | 272563.8.peg.1670 | -
rxn00566_c: L-Cysteine hydrogen-sulfide-lyase (deaminating; pyruvate-forming) | H2O + L-Cysteine → NH3 + Pyruvate + H+ + H2S | cytosol | 4.1.99.1, 4.4.1.1, 4.4.1.28 | 272563.8.peg.2821 or 272563.8.peg.2860 | -
rxn02229_c: 3-Mercaptopyruvate:cyanide sulfurtransferase | Sulfite + Mercaptopyruvate ⇌ Pyruvate + H2S2O3 | cytosol | 2.8.1.2 | 272563.8.peg.318 | -
rxn07449_c: 3-sulfolactate bisulfite-lyase | 3-Sulfolactate ⇌ Pyruvate + Sulfite | cytosol | 4.4.1.24 | 272563.8.peg.1191 | -
rxn06078_c: O-acetyl-L-homoserine acetate-lyase (L-homocysteine forming) | H2S2O3 + O-Acetyl-L-homoserine + trdrd → Acetate + H+ + Sulfite + Homocysteine + trdox | cytosol | - | 272563.8.peg.1916 | -
rxn00693_c: 5-Methyltetrahydrofolate:L-homocysteine S-methyltransferase | Homocysteine + 5-Methyltetrahydrofolate ⇌ L-Methionine + Tetrahydrofolate | cytosol | 2.1.1.13 | 272563.8.peg.3768 or 272563.8.peg.1815 | -
rxn00126_c: ATP:L-methionine S-adenosyltransferase | H2O + ATP + L-Methionine → Phosphate + PPi + S-Adenosyl-L-methionine + H+ | cytosol | 2.5.1.6 | 272563.8.peg.146 | -
rxn00127_c: S-adenosyl-L-methionine carboxy-lyase [(5-deoxy-5-adenosyl)(3-aminopropyl)methylsulfonium-forming] | S-Adenosyl-L-methionine + H+ → CO2 + S-Adenosylmethioninamine | cytosol | 4.1.1.50 | 272563.8.peg.928 | -
rxn01406_c: S-Adenosylmethioninamine:putrescine 3-aminopropyltransferase | Putrescine + S-Adenosylmethioninamine → H+ + 5-Methylthioadenosine + Spermidine | cytosol | 2.5.1.16 | 272563.8.peg.929 | -
rxn01021_c: Methylthioadenosine methylthioribohydrolase | H2O + 5-Methylthioadenosine ⇌ Adenine + 5-Methylthio-D-ribose | cytosol | 3.2.2.16, 3.2.2.9 | - | -
rxn00143_c: S-Adenosyl-L-homocysteine homocysteinylribohydrolase | H2O + S-Adenosyl-homocysteine ⇌ Adenine + S-Ribosylhomocysteine | cytosol | 3.2.2.9 | 272563.8.peg.2697 or 272563.8.peg.2734 | -
rxn00141_c: S-Adenosyl-L-homocysteine hydrolase | H2O + S-Adenosyl-homocysteine ⇌ Homocysteine + Adenosine | cytosol | 3.3.1.1 | 272563.8.peg.1498 or 272563.8.peg.3805 | -
rxn00952_c: O-acetyl-L-homoserine:hydrogen sulfide S-(3-amino-3-carboxypropyl)transferase | H2S + O-Acetyl-L-homoserine → Acetate + Homocysteine | cytosol | 2.5.1.49, 4.2.99.10 | 272563.8.peg.1916 | -
rxn05957_c: O4-succinyl-L-homoserine:hydrogen sulfide S-(3-amino-3-carboxypropyl)transferase | 2 H+ + H2S + O-Succinyl-L-homoserine → Succinate + Homocysteine | cytosol | 2.5.1.-, 2.5.1.48 | 272563.8.peg.1916 | -
rxn01303_c: Acetyl-CoA:L-homoserine O-acetyltransferase | Acetyl-CoA + L-Homoserine → CoA + O-Acetyl-L-homoserine | cytosol | 2.3.1.31 | 272563.8.peg.2138 | -
rxn02228_c: 3-Mercaptolactate:NAD+ oxidoreductase | NAD + 3-Mercaptolactate ⇌ NADH + H+ + Mercaptopyruvate | cytosol | 1.1.1.27 | 272563.8.peg.2278 | -
rxn01905_c: cysteine sulfinic acid deaminase | H2O + NAD + 3-Sulfinoalanine ⇌ NADH + NH3 + H+ + 3-Sulfinopyruvate | cytosol | 1.4.1.- | 272563.8.peg.466 | -
rxn01304_c: Succinyl-CoA:L-homoserine O-succinyltransferase | Succinyl-CoA + L-Homoserine → CoA + O-Succinyl-L-homoserine | cytosol | 2.3.1.46 | 272563.8.peg.1917 | -